# Metabolic pathways - Jonesia denitrificans (part 1 of 6)
KEGG pathway jde01100
Organism: Jonesia denitrificans (Prokaryotes > Bacteria > Actinomycetota > Jonesia)
Projected from a reference pathway through KEGG orthologs, so not all of it need apply to this organism.
Class: Pathway map

Citrate cycle (TCA cycle, Krebs cycle) (module M00009, complete in this genome)
1. Acetyl-CoA + Oxaloacetate <=> Citrate. Citrate + CoA <=> Acetyl-CoA + H2O + Oxaloacetate (R00351, EC 2.3.3.1). Catalysed by citrate synthase: Jden_0803.
2. Citrate <=> Isocitrate. Citrate <=> cis-Aconitate + H2O (R01325, EC 4.2.1.3). Catalysed by aconitate hydratase A / 2-methylisocitrate dehydratase: Jden_1402. Then: Isocitrate <=> cis-Aconitate + H2O (R01900, EC 4.2.1.3). Catalysed by aconitate hydratase A / 2-methylisocitrate dehydratase: Jden_1402. Alternatively: Citrate <=> Isocitrate (R01324, EC 4.2.1.3). Catalysed by aconitate hydratase A / 2-methylisocitrate dehydratase: Jden_1402.
3. Isocitrate <=> 2-Oxoglutarate. Isocitrate + NADP+ <=> Oxalosuccinate + NADPH + H+ (R01899, EC 1.1.1.42). Catalysed by isocitrate dehydrogenase: Jden_0685. Then: Oxalosuccinate <=> 2-Oxoglutarate + CO2 (R00268, EC 1.1.1.42). Catalysed by isocitrate dehydrogenase: Jden_0685. Alternatively: Isocitrate + NADP+ <=> 2-Oxoglutarate + CO2 + NADPH + H+ (R00267, EC 1.1.1.42). Catalysed by isocitrate dehydrogenase: Jden_0685.
4. 2-Oxoglutarate + Enzyme N6-(lipoyl)lysine => [Dihydrolipoyllysine-residue succinyltransferase] S-succinyldihydrolipoyllysine. 2-Oxoglutarate + Thiamin diphosphate <=> 3-Carboxy-1-hydroxypropyl-ThPP + CO2 (R00621, EC 1.2.4.2). Catalysed by multifunctional 2-oxoglutarate metabolism enzyme: Jden_1806. Then: 3-Carboxy-1-hydroxypropyl-ThPP + Enzyme N6-(lipoyl)lysine <=> [Dihydrolipoyllysine-residue succinyltransferase] S-succinyldihydrolipoyllysine + Thiamin diphosphate (R03316, EC 1.2.4.2). Catalysed by multifunctional 2-oxoglutarate metabolism enzyme: Jden_1806. Alternatively: 2-Oxoglutarate + Enzyme N6-(lipoyl)lysine <=> [Dihydrolipoyllysine-residue succinyltransferase] S-succinyldihydrolipoyllysine + CO2 (R01700, EC 1.2.4.2). Catalysed by multifunctional 2-oxoglutarate metabolism enzyme: Jden_1806.
5. [Dihydrolipoyllysine-residue succinyltransferase] S-succinyldihydrolipoyllysine => Succinyl-CoA + Enzyme N6-(dihydrolipoyl)lysine. Succinyl-CoA + Enzyme N6-(dihydrolipoyl)lysine <=> CoA + [Dihydrolipoyllysine-residue succinyltransferase] S-succinyldihydrolipoyllysine (R02570, EC 2.3.1.61). Catalysed by multifunctional 2-oxoglutarate metabolism enzyme: Jden_1806.
6. Enzyme N6-(dihydrolipoyl)lysine <=> Enzyme N6-(lipoyl)lysine. Enzyme N6-(dihydrolipoyl)lysine + NAD+ <=> Enzyme N6-(lipoyl)lysine + NADH + H+ (R07618, EC 1.8.1.4). Catalysed by dihydrolipoyl dehydrogenase: Jden_1475.
7. Succinyl-CoA <=> Succinate. ATP + Succinate + CoA <=> ADP + Orthophosphate + Succinyl-CoA (R00405, EC 6.2.1.5). Catalysed by succinyl-CoA synthetase alpha subunit: Jden_0672; succinyl-CoA synthetase beta subunit: Jden_0671.
8. Succinate <=> Fumarate. Quinone + Succinate <=> Hydroquinone + Fumarate (R02164, EC 1.3.5.1). Catalysed by succinate dehydrogenase flavoprotein subunit: Jden_0819; succinate dehydrogenase iron-sulfur subunit: Jden_0818; succinate dehydrogenase cytochrome b subunit: Jden_0821; succinate dehydrogenase membrane anchor subunit: Jden_0820.
9. Fumarate <=> (S)-Malate. (S)-Malate <=> Fumarate + H2O (R01082, EC 4.2.1.2). Catalysed by fumarate hydratase, class II: Jden_0742.
10. (S)-Malate <=> Oxaloacetate. (S)-Malate + NAD+ <=> Oxaloacetate + NADH + H+ (R00342, EC 1.1.1.37). Catalysed by malate dehydrogenase: Jden_0688. Alternatively: (S)-Malate + Quinone <=> Oxaloacetate + Hydroquinone (R00361, EC 1.1.5.4). Catalysed by malate dehydrogenase (quinone): Jden_1572.

Pentose phosphate pathway (Pentose phosphate cycle) (module M00004, complete in this genome)
1. beta-D-Glucose 6-phosphate <=> D-Glucono-1,5-lactone 6-phosphate. beta-D-Glucose 6-phosphate + NADP+ <=> D-Glucono-1,5-lactone 6-phosphate + NADPH + H+ (R02736, EC 1.1.1.363, 1.1.1.49). Catalysed by glucose-6-phosphate 1-dehydrogenase: Jden_1262, Jden_1585. Alternatively: beta-D-Glucose 6-phosphate + NAD+ <=> D-Glucono-1,5-lactone 6-phosphate + NADH + H+ (R10907, EC 1.1.1.363). Catalysed by glucose-6-phosphate 1-dehydrogenase: Jden_1262, Jden_1585.
2. D-Glucono-1,5-lactone 6-phosphate <=> 6-Phospho-D-gluconate. D-Glucono-1,5-lactone 6-phosphate + H2O <=> 6-Phospho-D-gluconate (R02035, EC 3.1.1.31). Catalysed by 6-phosphogluconolactonase: Jden_1260.
3. 6-Phospho-D-gluconate <=> D-Ribulose 5-phosphate. 6-Phospho-D-gluconate + NADP+ <=> D-Ribulose 5-phosphate + CO2 + NADPH + H+ (R01528, EC 1.1.1.44). Catalysed by 6-phosphogluconate dehydrogenase: Jden_1948. Alternatively: 6-Phospho-D-gluconate + NAD+ <=> D-Ribulose 5-phosphate + CO2 + NADH + H+ (R10221, EC 1.1.1.343). Catalysed by 6-phosphogluconate dehydrogenase: Jden_1948.
4. D-Ribulose 5-phosphate <=> D-Xylulose 5-phosphate (R01529, EC 5.1.3.1). Catalysed by ribulose-phosphate 3-epimerase: Jden_1311.
5. From the product of step 3: D-Ribulose 5-phosphate <=> D-Ribose 5-phosphate. D-Ribose 5-phosphate <=> D-Ribulose 5-phosphate (R01056, EC 5.3.1.6). Catalysed by ribose 5-phosphate isomerase B: Jden_0947.
6. D-Ribose 5-phosphate + D-Xylulose 5-phosphate <=> Sedoheptulose 7-phosphate + D-Glyceraldehyde 3-phosphate. Sedoheptulose 7-phosphate + D-Glyceraldehyde 3-phosphate <=> D-Ribose 5-phosphate + D-Xylulose 5-phosphate (R01641, EC 2.2.1.1). Catalysed by transketolase: Jden_1264.
7. Sedoheptulose 7-phosphate + D-Glyceraldehyde 3-phosphate <=> D-Erythrose 4-phosphate + D-Fructose 6-phosphate (R08575, EC 2.2.1.2). Catalysed by transaldolase: Jden_1509.
8. D-Erythrose 4-phosphate + D-Xylulose 5-phosphate <=> D-Fructose 6-phosphate + D-Glyceraldehyde 3-phosphate. D-Fructose 6-phosphate + D-Glyceraldehyde 3-phosphate <=> D-Erythrose 4-phosphate + D-Xylulose 5-phosphate (R01067, EC 2.2.1.1). Catalysed by transketolase: Jden_1264.
9. D-Fructose 6-phosphate <=> alpha-D-Glucose 6-phosphate. alpha-D-Glucose 6-phosphate <=> D-Fructose 6-phosphate (R13199, EC 5.3.1.9). Catalysed by glucose-6-phosphate isomerase: Jden_0370.
10. alpha-D-Glucose 6-phosphate <=> beta-D-Glucose 6-phosphate (R02739, EC 5.1.3.15, 5.3.1.9). Catalysed by glucose-6-phosphate 1-epimerase: Jden_0126; glucose-6-phosphate isomerase: Jden_0370.

Valine/isoleucine biosynthesis, pyruvate => valine / 2-oxobutanoate => isoleucine (module M00019, complete in this genome)
1. Pyruvate <=> (S)-2-Acetolactate. (S)-2-Acetolactate + CO2 <=> 2 Pyruvate (R00226, EC 2.2.1.6). Catalysed by acetolactate synthase I/II/III large subunit: Jden_1710; acetolactate synthase I/III small subunit: Jden_1709.
2. (S)-2-Acetolactate <=> 3-Hydroxy-3-methyl-2-oxobutanoic acid (R05071, EC 1.1.1.86). Catalysed by ketol-acid reductoisomerase: Jden_1708.
3. 3-Hydroxy-3-methyl-2-oxobutanoic acid => (R)-2,3-Dihydroxy-3-methylbutanoate. (R)-2,3-Dihydroxy-3-methylbutanoate + NADP+ <=> 3-Hydroxy-3-methyl-2-oxobutanoic acid + NADPH + H+ (R04440, EC 1.1.1.86). Catalysed by ketol-acid reductoisomerase: Jden_1708.
- Alternative to steps 2-3: (S)-2-Acetolactate => (R)-2,3-Dihydroxy-3-methylbutanoate. (R)-2,3-Dihydroxy-3-methylbutanoate + NADP+ <=> (S)-2-Acetolactate + NADPH + H+ (R04439, EC 1.1.1.86). Catalysed by ketol-acid reductoisomerase: Jden_1708.
4. (R)-2,3-Dihydroxy-3-methylbutanoate <=> 3-Methyl-2-oxobutanoic acid. (R)-2,3-Dihydroxy-3-methylbutanoate <=> 3-Methyl-2-oxobutanoic acid + H2O (R04441, EC 4.2.1.9). Catalysed by dihydroxy-acid dehydratase: Jden_1711, Jden_1936.
5. 3-Methyl-2-oxobutanoic acid <=> L-Valine. L-Valine + 2-Oxoglutarate <=> 3-Methyl-2-oxobutanoic acid + L-Glutamate (R01214, EC 2.6.1.42). Catalysed by branched-chain amino acid aminotransferase: Jden_1383, Jden_1703.
6. New starting compound: 2-Oxobutanoate <=> (S)-2-Aceto-2-hydroxybutanoate. Pyruvate + 2-Oxobutanoate <=> (S)-2-Aceto-2-hydroxybutanoate + CO2 (R08648, EC 2.2.1.6). Catalysed by acetolactate synthase I/II/III large subunit: Jden_1710; acetolactate synthase I/III small subunit: Jden_1709.
7. (S)-2-Aceto-2-hydroxybutanoate <=> (R)-3-Hydroxy-3-methyl-2-oxopentanoate (R05069, EC 1.1.1.86). Catalysed by ketol-acid reductoisomerase: Jden_1708.
8. (R)-3-Hydroxy-3-methyl-2-oxopentanoate => (R)-2,3-Dihydroxy-3-methylpentanoate. (R)-2,3-Dihydroxy-3-methylpentanoate + NADP+ <=> (R)-3-Hydroxy-3-methyl-2-oxopentanoate + NADPH + H+ (R05068, EC 1.1.1.86). Catalysed by ketol-acid reductoisomerase: Jden_1708.
9. (R)-2,3-Dihydroxy-3-methylpentanoate <=> (S)-3-Methyl-2-oxopentanoic acid. (R)-2,3-Dihydroxy-3-methylpentanoate <=> (S)-3-Methyl-2-oxopentanoic acid + H2O (R05070, EC 4.2.1.9). Catalysed by dihydroxy-acid dehydratase: Jden_1711, Jden_1936.
10. (S)-3-Methyl-2-oxopentanoic acid <=> L-Isoleucine. L-Isoleucine + 2-Oxoglutarate <=> (S)-3-Methyl-2-oxopentanoic acid + L-Glutamate (R02199, EC 2.6.1.42). Catalysed by branched-chain amino acid aminotransferase: Jden_1383, Jden_1703.

De novo purine biosynthesis, PRPP + glutamine => IMP (module M00048, complete in this genome)
1. 5-Phospho-alpha-D-ribose 1-diphosphate + L-Glutamine <=> 5-Phosphoribosylamine. 5-Phosphoribosylamine + Diphosphate + L-Glutamate <=> L-Glutamine + 5-Phospho-alpha-D-ribose 1-diphosphate + H2O (R01072, EC 2.4.2.14). Catalysed by amidophosphoribosyltransferase: Jden_2352.
2. 5-Phosphoribosylamine <=> 5'-Phosphoribosylglycinamide. ATP + 5-Phosphoribosylamine + Glycine <=> ADP + Orthophosphate + 5'-Phosphoribosylglycinamide (R04144, EC 6.3.4.13). Catalysed by phosphoribosylamine---glycine ligase: Jden_2413.
3. 5'-Phosphoribosylglycinamide <=> 5'-Phosphoribosyl-N-formylglycinamide. 10-Formyltetrahydrofolate + 5'-Phosphoribosylglycinamide <=> Tetrahydrofolate + 5'-Phosphoribosyl-N-formylglycinamide (R04325, EC 2.1.2.2). Catalysed by phosphoribosylglycinamide formyltransferase 1: Jden_0677.
4. 5'-Phosphoribosyl-N-formylglycinamide <=> 2-(Formamido)-N1-(5'-phosphoribosyl)acetamidine. ATP + 5'-Phosphoribosyl-N-formylglycinamide + L-Glutamine + H2O <=> ADP + Orthophosphate + 2-(Formamido)-N1-(5'-phosphoribosyl)acetamidine + L-Glutamate (R04463, EC 6.3.5.3). Catalysed by phosphoribosylformylglycinamidine synthase subunit PurS: Jden_2411; phosphoribosylformylglycinamidine synthase subunit PurQ / glutaminase: Jden_2410; phosphoribosylformylglycinamidine synthase subunit PurL: Jden_2364.
5. 2-(Formamido)-N1-(5'-phosphoribosyl)acetamidine <=> Aminoimidazole ribotide. ATP + 2-(Formamido)-N1-(5'-phosphoribosyl)acetamidine <=> ADP + Orthophosphate + Aminoimidazole ribotide (R04208, EC 6.3.3.1). Catalysed by phosphoribosylformylglycinamidine cyclo-ligase: Jden_2351.
6. Aminoimidazole ribotide <=> 5-Carboxyamino-1-(5-phospho-D-ribosyl)imidazole. ATP + Aminoimidazole ribotide + HCO3- <=> ADP + Orthophosphate + 5-Carboxyamino-1-(5-phospho-D-ribosyl)imidazole (R07404, EC 6.3.4.18). Catalysed by 5-(carboxyamino)imidazole ribonucleotide synthase: Jden_1867.
7. 5-Carboxyamino-1-(5-phospho-D-ribosyl)imidazole <=> 1-(5-Phospho-D-ribosyl)-5-amino-4-imidazolecarboxylate (R07405, EC 5.4.99.18). Catalysed by 5-(carboxyamino)imidazole ribonucleotide mutase: Jden_1866.
8. 1-(5-Phospho-D-ribosyl)-5-amino-4-imidazolecarboxylate <=> 1-(5'-Phosphoribosyl)-5-amino-4-(N-succinocarboxamide)-imidazole. ATP + 1-(5-Phospho-D-ribosyl)-5-amino-4-imidazolecarboxylate + L-Aspartate <=> ADP + Orthophosphate + 1-(5'-Phosphoribosyl)-5-amino-4-(N-succinocarboxamide)-imidazole (R04591, EC 6.3.2.6). Catalysed by phosphoribosylaminoimidazole-succinocarboxamide synthase: Jden_2412.
9. 1-(5'-Phosphoribosyl)-5-amino-4-(N-succinocarboxamide)-imidazole <=> 1-(5'-Phosphoribosyl)-5-amino-4-imidazolecarboxamide. 1-(5'-Phosphoribosyl)-5-amino-4-(N-succinocarboxamide)-imidazole <=> Fumarate + 1-(5'-Phosphoribosyl)-5-amino-4-imidazolecarboxamide (R04559, EC 4.3.2.2). Catalysed by adenylosuccinate lyase: Jden_2476.
10. 1-(5'-Phosphoribosyl)-5-amino-4-imidazolecarboxamide <=> 1-(5'-Phosphoribosyl)-5-formamido-4-imidazolecarboxamide. 10-Formyltetrahydrofolate + 1-(5'-Phosphoribosyl)-5-amino-4-imidazolecarboxamide <=> Tetrahydrofolate + 1-(5'-Phosphoribosyl)-5-formamido-4-imidazolecarboxamide (R04560, EC 2.1.2.3). Catalysed by phosphoribosylaminoimidazolecarboxamide formyltransferase / IMP cyclohydrolase: Jden_0678.
11. 1-(5'-Phosphoribosyl)-5-formamido-4-imidazolecarboxamide <=> IMP. IMP + H2O <=> 1-(5'-Phosphoribosyl)-5-formamido-4-imidazolecarboxamide (R01127, EC 3.5.4.10). Catalysed by phosphoribosylaminoimidazolecarboxamide formyltransferase / IMP cyclohydrolase: Jden_0678.

Glycolysis (Embden-Meyerhof pathway), glucose => pyruvate (module M00001, complete in this genome)
1. alpha-D-Glucose <=> alpha-D-Glucose 6-phosphate. ATP + alpha-D-Glucose <=> ADP + alpha-D-Glucose 6-phosphate (R01786, EC 2.7.1.2). Catalysed by glucokinase: Jden_0238, Jden_1441. Alternatively: Polyphosphate + alpha-D-Glucose <=> Polyphosphate + alpha-D-Glucose 6-phosphate (R02189, EC 2.7.1.63). Catalysed by polyphosphate glucokinase: Jden_1492.
2. alpha-D-Glucose 6-phosphate <=> D-Fructose 6-phosphate. Reaction R13199 (Jden_0370), as in step 9 of module M00004.
3. D-Fructose 6-phosphate <=> D-Fructose 1,6-bisphosphate. ATP + D-Fructose 6-phosphate <=> ADP + D-Fructose 1,6-bisphosphate (R00756, EC 2.7.1.11). Catalysed by ATP-dependent phosphofructokinase / diphosphate-dependent phosphofructokinase: Jden_1228.
4. D-Fructose 1,6-bisphosphate <=> Glycerone phosphate + D-Glyceraldehyde 3-phosphate (R01068, EC 4.1.2.13). Catalysed by fructose-bisphosphate aldolase, class II: Jden_2420.
5. Glycerone phosphate <=> D-Glyceraldehyde 3-phosphate. D-Glyceraldehyde 3-phosphate <=> Glycerone phosphate (R01015, EC 5.3.1.1). Catalysed by triosephosphate isomerase (TIM): Jden_1258.
6. D-Glyceraldehyde 3-phosphate <=> 3-Phospho-D-glyceroyl phosphate. D-Glyceraldehyde 3-phosphate + Orthophosphate + NAD+ <=> 3-Phospho-D-glyceroyl phosphate + NADH + H+ (R01061, EC 1.2.1.12). Catalysed by glyceraldehyde 3-phosphate dehydrogenase (phosphorylating): Jden_1256.
7. 3-Phospho-D-glyceroyl phosphate <=> 3-Phospho-D-glycerate. ATP + 3-Phospho-D-glycerate <=> ADP + 3-Phospho-D-glyceroyl phosphate (R01512, EC 2.7.2.3). Catalysed by phosphoglycerate kinase: Jden_1257.
8. 3-Phospho-D-glycerate <=> 2-Phospho-D-glycerate. 2-Phospho-D-glycerate <=> 3-Phospho-D-glycerate (R01518, EC 5.4.2.11). Catalysed by 2,3-bisphosphoglycerate-dependent phosphoglycerate mutase: Jden_2086.
9. 2-Phospho-D-glycerate <=> Phosphoenolpyruvate. 2-Phospho-D-glycerate <=> Phosphoenolpyruvate + H2O (R00658, EC 4.2.1.11). Catalysed by enolase 1/2/3: Jden_1924.
10. Phosphoenolpyruvate <=> Pyruvate. ATP + Pyruvate <=> ADP + Phosphoenolpyruvate (R00200, EC 2.7.1.40). Catalysed by pyruvate kinase: Jden_1221.

Histidine biosynthesis, PRPP => histidine (module M00026, complete in this genome)
1. 5-Phospho-alpha-D-ribose 1-diphosphate <=> 1-(5-Phospho-D-ribosyl)-ATP. 1-(5-Phospho-D-ribosyl)-ATP + Diphosphate <=> ATP + 5-Phospho-alpha-D-ribose 1-diphosphate (R01071, EC 2.4.2.17). Catalysed by ATP phosphoribosyltransferase: Jden_1309.
2. 1-(5-Phospho-D-ribosyl)-ATP <=> Phosphoribosyl-AMP. 1-(5-Phospho-D-ribosyl)-ATP + H2O <=> Phosphoribosyl-AMP + Diphosphate (R04035, EC 3.6.1.31). Catalysed by phosphoribosyl-ATP pyrophosphohydrolase: Jden_1310.
3. Phosphoribosyl-AMP <=> 5-(5-Phospho-D-ribosylaminoformimino)-1-(5-phosphoribosyl)-imidazole-4-carboxamide. Phosphoribosyl-AMP + H2O <=> 5-(5-Phospho-D-ribosylaminoformimino)-1-(5-phosphoribosyl)-imidazole-4-carboxamide (R04037, EC 3.5.4.19). Catalysed by phosphoribosyl-AMP cyclohydrolase: Jden_1211.
4. 5-(5-Phospho-D-ribosylaminoformimino)-1-(5-phosphoribosyl)-imidazole-4-carboxamide <=> N-(5'-Phospho-D-1'-ribulosylformimino)-5-amino-1-(5''-phospho-D-ribosyl)-4-imidazolecarboxamide (R04640, EC 5.3.1.16). Catalysed by phosphoribosyl isomerase A: Jden_1096.
5. N-(5'-Phospho-D-1'-ribulosylformimino)-5-amino-1-(5''-phospho-D-ribosyl)-4-imidazolecarboxamide <=> D-erythro-1-(Imidazol-4-yl)glycerol 3-phosphate. N-(5'-Phospho-D-1'-ribulosylformimino)-5-amino-1-(5''-phospho-D-ribosyl)-4-imidazolecarboxamide + L-Glutamine <=> D-erythro-1-(Imidazol-4-yl)glycerol 3-phosphate + 1-(5'-Phosphoribosyl)-5-amino-4-imidazolecarboxamide + L-Glutamate (R04558, EC 4.3.2.10). Catalysed by imidazole glycerol-phosphate synthase subunit HisF: Jden_1208; imidazole glycerol-phosphate synthase subunit HisH: Jden_1095.
6. D-erythro-1-(Imidazol-4-yl)glycerol 3-phosphate <=> 3-(Imidazol-4-yl)-2-oxopropyl phosphate. D-erythro-1-(Imidazol-4-yl)glycerol 3-phosphate <=> 3-(Imidazol-4-yl)-2-oxopropyl phosphate + H2O (R03457, EC 4.2.1.19). Catalysed by imidazoleglycerol-phosphate dehydratase: Jden_1093.
7. 3-(Imidazol-4-yl)-2-oxopropyl phosphate <=> L-Histidinol phosphate. L-Histidinol phosphate + 2-Oxoglutarate <=> 3-(Imidazol-4-yl)-2-oxopropyl phosphate + L-Glutamate (R03243, EC 2.6.1.9). Catalysed by histidinol-phosphate aminotransferase: Jden_1092, Jden_2470.
8. L-Histidinol phosphate <=> L-Histidinol. L-Histidinol phosphate + H2O <=> L-Histidinol + Orthophosphate (R03013, EC 3.1.3.15). Catalysed by histidinol-phosphatase: Jden_1814.
9. L-Histidinol <=> L-Histidinal. L-Histidinol + NAD+ <=> L-Histidinal + NADH + H+ (R03012, EC 1.1.1.23). Catalysed by histidinol dehydrogenase: Jden_1089.
10. L-Histidinal <=> L-Histidine. L-Histidinal + H2O + NAD+ <=> L-Histidine + NADH + H+ (R01163, EC 1.1.1.23). Catalysed by histidinol dehydrogenase: Jden_1089.

Lysine biosynthesis, succinyl-DAP pathway, aspartate => lysine (module M00016, complete in this genome)
1. L-Aspartate <=> 4-Phospho-L-aspartate. ATP + L-Aspartate <=> ADP + 4-Phospho-L-aspartate (R00480, EC 2.7.2.4). Catalysed by aspartate kinase: Jden_0419.
2. 4-Phospho-L-aspartate <=> L-Aspartate 4-semialdehyde. L-Aspartate 4-semialdehyde + Orthophosphate + NADP+ <=> 4-Phospho-L-aspartate + NADPH + H+ (R02291, EC 1.2.1.11). Catalysed by aspartate-semialdehyde dehydrogenase: Jden_0420.
3. L-Aspartate 4-semialdehyde <=> (2S,4S)-4-Hydroxy-2,3,4,5-tetrahydrodipicolinate. L-Aspartate 4-semialdehyde + Pyruvate <=> (2S,4S)-4-Hydroxy-2,3,4,5-tetrahydrodipicolinate + H2O (R10147, EC 4.3.3.7). Catalysed by 4-hydroxy-tetrahydrodipicolinate synthase: Jden_1032, Jden_1188.
4. (2S,4S)-4-Hydroxy-2,3,4,5-tetrahydrodipicolinate <=> 2,3,4,5-Tetrahydrodipicolinate. 2,3,4,5-Tetrahydrodipicolinate + NAD+ + H2O <=> (2S,4S)-4-Hydroxy-2,3,4,5-tetrahydrodipicolinate + NADH + H+ (R04198, EC 1.17.1.8). Catalysed by 4-hydroxy-tetrahydrodipicolinate reductase: Jden_1027. Alternatively: 2,3,4,5-Tetrahydrodipicolinate + NADP+ + H2O <=> (2S,4S)-4-Hydroxy-2,3,4,5-tetrahydrodipicolinate + NADPH + H+ (R04199, EC 1.17.1.8). Catalysed by 4-hydroxy-tetrahydrodipicolinate reductase: Jden_1027.
5. 2,3,4,5-Tetrahydrodipicolinate <=> N-Succinyl-2-L-amino-6-oxoheptanedioate. Succinyl-CoA + 2,3,4,5-Tetrahydrodipicolinate + H2O <=> CoA + N-Succinyl-2-L-amino-6-oxoheptanedioate (R04365, EC 2.3.1.117). Catalysed by 2,3,4,5-tetrahydropyridine-2,6-dicarboxylate N-succinyltransferase: Jden_0804.
6. N-Succinyl-2-L-amino-6-oxoheptanedioate <=> N-Succinyl-LL-2,6-diaminoheptanedioate. N-Succinyl-LL-2,6-diaminoheptanedioate + 2-Oxoglutarate <=> N-Succinyl-2-L-amino-6-oxoheptanedioate + L-Glutamate (R04475, EC 2.6.1.17). Catalysed by acetylornithine/N-succinyldiaminopimelate aminotransferase: Jden_1114.
7. N-Succinyl-LL-2,6-diaminoheptanedioate <=> LL-2,6-Diaminoheptanedioate. N-Succinyl-LL-2,6-diaminoheptanedioate + H2O <=> Succinate + LL-2,6-Diaminoheptanedioate (R02734, EC 3.5.1.18). Catalysed by succinyl-diaminopimelate desuccinylase: Jden_0805.
8. LL-2,6-Diaminoheptanedioate <=> meso-2,6-Diaminoheptanedioate (R02735, EC 5.1.1.7). Catalysed by diaminopimelate epimerase: Jden_1049.
9. meso-2,6-Diaminoheptanedioate <=> L-Lysine. meso-2,6-Diaminoheptanedioate <=> L-Lysine + CO2 (R00451, EC 4.1.1.20). Catalysed by diaminopimelate decarboxylase: Jden_1792, Jden_2537.

Methionine biosynthesis, aspartate => homoserine => methionine (module M00017, complete in this genome)
1. L-Aspartate <=> 4-Phospho-L-aspartate. Reaction R00480 (Jden_0419), as in step 1 of module M00016.
2. 4-Phospho-L-aspartate <=> L-Aspartate 4-semialdehyde. Reaction R02291 (Jden_0420), as in step 2 of module M00016.
3. L-Aspartate 4-semialdehyde <=> L-Homoserine. L-Homoserine + NAD+ <=> L-Aspartate 4-semialdehyde + NADH + H+ (R01773, EC 1.1.1.3). Catalysed by homoserine dehydrogenase: Jden_1790. Alternatively: L-Homoserine + NADP+ <=> L-Aspartate 4-semialdehyde + NADPH + H+ (R01775, EC 1.1.1.3). Catalysed by homoserine dehydrogenase: Jden_1790.
4. L-Homoserine <=> O-Succinyl-L-homoserine. Succinyl-CoA + L-Homoserine <=> CoA + O-Succinyl-L-homoserine (R01777, EC 2.3.1.46). Catalysed by homoserine O-acetyltransferase/O-succinyltransferase: Jden_2112.
5. O-Succinyl-L-homoserine <=> L-Cystathionine. O-Succinyl-L-homoserine + L-Cysteine <=> L-Cystathionine + Succinate (R03260, EC 2.5.1.48). Catalysed by cystathionine gamma-synthase: Jden_1681.
6. From the product of step 3: L-Homoserine <=> O-Phospho-L-homoserine. ATP + L-Homoserine <=> ADP + O-Phospho-L-homoserine (R01771, EC 2.7.1.39). Catalysed by homoserine kinase: Jden_1788.
7. O-Phospho-L-homoserine <=> L-Cystathionine. Reaction R13363. No gene is listed for this step.
8. L-Cystathionine <=> L-Homocysteine. L-Cystathionine + H2O <=> L-Homocysteine + Ammonia + Pyruvate (R01286, EC 4.4.1.13). Catalysed by cysteine-S-conjugate beta-lyase: Jden_2509.
9. L-Homocysteine <=> L-Methionine. 5-Methyltetrahydrofolate + L-Homocysteine <=> Tetrahydrofolate + L-Methionine (R00946, EC 2.1.1.13). Catalysed by 5-methyltetrahydrofolate--homocysteine methyltransferase: Jden_1418. Alternatively: 5-Methyltetrahydropteroyltri-L-glutamate + L-Homocysteine <=> Tetrahydropteroyltri-L-glutamate + L-Methionine (R04405, EC 2.1.1.14). Catalysed by 5-methyltetrahydropteroyltriglutamate--homocysteine methyltransferase: Jden_0189, Jden_0200.

Heme biosynthesis, bacteria, glutamyl-tRNA => coproporphyrin III => heme (module M00926, complete in this genome)
1. L-Glutamyl-tRNA(Glu) <=> (S)-4-Amino-5-oxopentanoate. L-Glutamyl-tRNA(Glu) + NADPH + H+ <=> (S)-4-Amino-5-oxopentanoate + tRNA(Glu) + NADP+ (R04109, EC 1.2.1.70). Catalysed by glutamyl-tRNA reductase: Jden_2484.
2. (S)-4-Amino-5-oxopentanoate <=> 5-Aminolevulinate. 5-Aminolevulinate <=> (S)-4-Amino-5-oxopentanoate (R02272, EC 5.4.3.8). Catalysed by glutamate-1-semialdehyde 2,1-aminomutase: Jden_2495.
3. 5-Aminolevulinate <=> Porphobilinogen. 2 5-Aminolevulinate <=> Porphobilinogen + 2 H2O (R00036, EC 4.2.1.24). Catalysed by porphobilinogen synthase: Jden_2494.
4. Porphobilinogen <=> Hydroxymethylbilane. 4 Porphobilinogen + H2O <=> Hydroxymethylbilane + 4 Ammonia (R00084, EC 2.5.1.61). Catalysed by hydroxymethylbilane synthase: Jden_2492.
5. Hydroxymethylbilane <=> Uroporphyrinogen III. Hydroxymethylbilane <=> Uroporphyrinogen III + H2O (R03165, EC 4.2.1.75). Catalysed by uroporphyrinogen-III synthase: Jden_2199, Jden_2493.
6. Uroporphyrinogen III <=> Coproporphyrinogen III. Uroporphyrinogen III <=> Coproporphyrinogen III + 4 CO2 (R03197, EC 4.1.1.37). Catalysed by uroporphyrinogen decarboxylase: Jden_2485.
7. Coproporphyrinogen III <=> Coproporphyrin III. Coproporphyrinogen III + 3 Oxygen <=> Coproporphyrin III + 3 Hydrogen peroxide (R04178, EC 1.3.3.15). Catalysed by protoporphyrinogen/coproporphyrinogen III oxidase: Jden_2486.
8. Coproporphyrin III <=> Fe-coproporphyrin III. Fe-coproporphyrin III + 2 H+ <=> Coproporphyrin III + Fe2+ (R11329, EC 4.99.1.9). Catalysed by protoporphyrin/coproporphyrin ferrochelatase: Jden_1886.
9. Fe-coproporphyrin III <=> Heme. Fe-coproporphyrin III + 2 Hydrogen peroxide <=> Heme + 2 CO2 + 4 H2O (R11522, EC 1.3.98.5). Catalysed by hydrogen peroxide-dependent heme synthase: Jden_1885.

Deoxyribonucleotide biosynthesis, ADP/GDP/CDP/UDP => dATP/dGTP/dCTP/dUTP (module M00053, complete in this genome)
1. ADP <=> dADP. dADP + Thioredoxin disulfide + H2O <=> Thioredoxin + ADP (R02017, EC 1.17.4.1). Catalysed by ribonucleoside-diphosphate reductase alpha chain: Jden_1752; ribonucleoside-diphosphate reductase beta chain: Jden_1751.
2. dADP <=> dATP. ATP + dADP <=> ADP + dATP (R01137, EC 2.7.4.6). Catalysed by nucleoside-diphosphate kinase: Jden_0976.
3. New starting compound: GDP <=> dGDP. dGDP + Thioredoxin disulfide + H2O <=> GDP + Thioredoxin (R02019, EC 1.17.4.1). Catalysed by ribonucleoside-diphosphate reductase alpha chain: Jden_1752; ribonucleoside-diphosphate reductase beta chain: Jden_1751.
4. dGDP <=> dGTP. ATP + dGDP <=> ADP + dGTP (R01857, EC 2.7.4.6). Catalysed by nucleoside-diphosphate kinase: Jden_0976.
5. New starting compound: CDP <=> dCDP. dCDP + Thioredoxin disulfide + H2O <=> Thioredoxin + CDP (R02024, EC 1.17.4.1). Catalysed by ribonucleoside-diphosphate reductase alpha chain: Jden_1752; ribonucleoside-diphosphate reductase beta chain: Jden_1751.
6. dCDP <=> dCTP. ATP + dCDP <=> ADP + dCTP (R02326, EC 2.7.4.6). Catalysed by nucleoside-diphosphate kinase: Jden_0976.
7. New starting compound: UDP <=> dUDP. dUDP + Thioredoxin disulfide + H2O <=> Thioredoxin + UDP (R02018, EC 1.17.4.1). Catalysed by ribonucleoside-diphosphate reductase alpha chain: Jden_1752; ribonucleoside-diphosphate reductase beta chain: Jden_1751.
8. dUDP <=> dUTP. ATP + dUDP <=> ADP + dUTP (R02331, EC 2.7.4.6). Catalysed by nucleoside-diphosphate kinase: Jden_0976.

Siroheme biosynthesis, glutamyl-tRNA => siroheme (module M00846, complete in this genome)
1. L-Glutamyl-tRNA(Glu) <=> (S)-4-Amino-5-oxopentanoate. Reaction R04109 (Jden_2484), as in step 1 of module M00926.
2. (S)-4-Amino-5-oxopentanoate <=> 5-Aminolevulinate. Reaction R02272 (Jden_2495), as in step 2 of module M00926.
3. 5-Aminolevulinate <=> Porphobilinogen. Reaction R00036 (Jden_2494), as in step 3 of module M00926.
4. Porphobilinogen <=> Hydroxymethylbilane. Reaction R00084 (Jden_2492), as in step 4 of module M00926.
5. Hydroxymethylbilane <=> Uroporphyrinogen III. Reaction R03165 (Jden_2199, Jden_2493), as in step 5 of module M00926.
6. Uroporphyrinogen III <=> Precorrin 2. 2 S-Adenosyl-L-methionine + Uroporphyrinogen III <=> 2 S-Adenosyl-L-homocysteine + Precorrin 2 (R03194, EC 2.1.1.107). Catalysed by uroporphyrin-III C-methyltransferase / precorrin-2 dehydrogenase / sirohydrochlorin ferrochelatase: Jden_0658; uroporphyrin-III C-methyltransferase: Jden_2200.
7. Precorrin 2 <=> Sirohydrochlorin. Precorrin 2 + NAD+ <=> Sirohydrochlorin + NADH + H+ (R03947, EC 1.3.1.76). Catalysed by uroporphyrin-III C-methyltransferase / precorrin-2 dehydrogenase / sirohydrochlorin ferrochelatase: Jden_0658.
8. Sirohydrochlorin <=> Siroheme. Siroheme + 2 H+ <=> Fe2+ + Sirohydrochlorin (R02864, EC 4.99.1.4). Catalysed by uroporphyrin-III C-methyltransferase / precorrin-2 dehydrogenase / sirohydrochlorin ferrochelatase: Jden_0658.

UDP-MurNAc biosynthesis, Fru-6P => UDP-MurNAc (module M00995, complete in this genome)
1. D-Fructose 6-phosphate <=> D-Glucosamine 6-phosphate. L-Glutamine + D-Fructose 6-phosphate <=> L-Glutamate + D-Glucosamine 6-phosphate (R00768, EC 2.6.1.16). Catalysed by glutamine---fructose-6-phosphate transaminase (isomerizing): Jden_0623.
2. D-Glucosamine 6-phosphate <=> alpha-D-Glucosamine 1-phosphate. alpha-D-Glucosamine 1-phosphate <=> D-Glucosamine 6-phosphate (R02060, EC 5.4.2.10). Catalysed by phosphoglucosamine mutase: Jden_0619.
3. alpha-D-Glucosamine 1-phosphate <=> N-Acetyl-alpha-D-glucosamine 1-phosphate. Acetyl-CoA + alpha-D-Glucosamine 1-phosphate <=> CoA + N-Acetyl-alpha-D-glucosamine 1-phosphate (R05332, EC 2.3.1.157). Catalysed by bifunctional UDP-N-acetylglucosamine pyrophosphorylase / glucosamine-1-phosphate N-acetyltransferase: Jden_1943.
4. N-Acetyl-alpha-D-glucosamine 1-phosphate <=> UDP-N-acetyl-alpha-D-glucosamine. UTP + N-Acetyl-alpha-D-glucosamine 1-phosphate <=> Diphosphate + UDP-N-acetyl-alpha-D-glucosamine (R00416, EC 2.7.7.23). Catalysed by bifunctional UDP-N-acetylglucosamine pyrophosphorylase / glucosamine-1-phosphate N-acetyltransferase: Jden_1943.
5. UDP-N-acetyl-alpha-D-glucosamine <=> UDP-N-acetyl-3-(1-carboxyvinyl)-D-glucosamine. Phosphoenolpyruvate + UDP-N-acetyl-alpha-D-glucosamine <=> UDP-N-acetyl-3-(1-carboxyvinyl)-D-glucosamine + Orthophosphate (R00660, EC 2.5.1.7). Catalysed by UDP-N-acetylglucosamine 1-carboxyvinyltransferase: Jden_1684.
